AGORA 1.03 Veillonella sp. 3_1_44: Pyrimidine synthesis
Organism: Veillonella sp. 3_1_44
11 reactions and 16 genes.

1. Carbamoyl-Phosphate Synthase (Glutamine-Hydrolysing), EC 6.3.5.5
   2 ATP + L-glutamine + H2O + Bicarbonate -> 2 ADP + Carbamoyl phosphate + L-glutamate(1-) + 2 H+ + phosphate  (cytosol)
   Genes: 457416.3.peg.1774 and 457416.3.peg.1775

2. aspartate carbamoyltransferase, EC 2.1.3.2
   L-aspartate(1-) + Carbamoyl phosphate -> N-Carbamoyl-L-aspartate + H+ + phosphate  (cytosol)
   Genes: 457416.3.peg.1777

3. Dihydroorotase, EC 3.5.2.3
   (S)-dihydroorotate + H2O <-> N-Carbamoyl-L-aspartate + H+  (cytosol)
   Genes: 457416.3.peg.1776

4. CTP Synthase (Glutamine), EC 6.3.4.2
   ATP + L-glutamine + H2O + UTP -> ADP + CTP + L-glutamate(1-) + 2 H+ + phosphate  (cytosol)
   Genes: 457416.3.peg.1067

5. dihydoorotic acid dehydrogenase (quinone8)
   (S)-dihydroorotate + Ubiquinone-8 -> Orotate + Ubiquinol-8  (cytosol)
   Genes: 457416.3.peg.1772 and 457416.3.peg.1773

6. Orotidine-5-phosphate pyrophosphate phosphoribosyltransferase
   Orotate + 5-Phospho-alpha-D-ribose 1-diphosphate -> Orotidine 5-phosphate + Diphosphate  (cytosol)
   Genes: 457416.3.peg.1669

7. Orotidine-5-Phosphate Decarboxylase, EC 4.1.1.23
   H+ + Orotidine 5-phosphate -> CO2 + UMP  (cytosol)
   Genes: 457416.3.peg.1670

8. dihydroorotic acid (menaquinone-8)
   (S)-dihydroorotate + Menaquinone 8 -> Menaquinol 8 + Orotate  (cytosol)
   Genes: 457416.3.peg.1772 and 457416.3.peg.1773

9. Fumarate dependent DHORD, EC 1.3.98.1
   (S)-dihydroorotate + Fumarate -> Orotate + Succinate  (cytosol)

10. (S)-Dihydroorotateoxygen oxidoreductase, EC 1.3.99.11
   (S)-dihydroorotate + O2 -> Hydrogen peroxide + Orotate  (cytosol)
   Genes: 457416.3.peg.1772 and 457416.3.peg.1773

11. yUMP synthetase
   alpha-D-Ribose 5-phosphate + uracil <-> H2O + Pseudouridine 5-phosphate  (cytosol)
   Genes: (457416.3.peg.1013 and 457416.3.peg.218 and 457416.3.peg.302) or (457416.3.peg.1186 and 457416.3.peg.180) or (457416.3.peg.218 and 457416.3.peg.302 and 457416.3.peg.535) or (457416.3.peg.218 and 457416.3.peg.302 and 457416.3.peg.629)